Purine metabolism in Listeria monocytogenes serotype 1/2a str. 98-2035
Subsystem of 1196178.3 (emmamglass/PATHGENN), a genome-scale metabolic model of Listeria monocytogenes serotype 1/2a str. 98-2035. It holds 74 reactions and 90 genes.
The model file names no subsystems; reactions are grouped by the subsystem or pathway that their identifiers have in BiGG, VMH, KEGG or MetaCyc, so a group may be only a fragment of its pathway.
Gene identifiers with a prefix, such as lmn:LM5578_1968, appear to be sequence matches in KEGG and can belong to other species.

1. Glutamine Ribosylpyrophosphate 5-Phosphate Amidotransferase (rxn28100_c), EC 2.4.2.14
   L-Glutamine + PRPP + H2O => PPi + L-Glutamate + 5-Phosphoribosylamine + H+  (cytosol)
   Genes: lmn:LM5578_1968

2. Phosphoribosylglycinamide Synthetase (rxn27916_c), EC 6.3.4.13
   ATP + Glycine + 5-Phosphoribosylamine => GAR + ADP + Phosphate + H+  (cytosol)
   Genes: lmn:LM5578_1964

3. Phosphoribosylglycinamide Formyltransferase (rxn32750_c), EC 2.1.2.2
   10-Formyltetrahydrofolate + GAR <=> H+ + Tetrahydrofolate + N-Formyl-GAR  (cytosol)
   Genes: lmo:lmo1766

4. 10-Formyltetrahydrofolate:5'-phosphoribosyl-5-amino-4- (rxn27692_c), EC 2.1.2.3
   10-Formyltetrahydrofolate + AICAR <=> FAICAR + Tetrahydrofolate  (cytosol)
   Genes: lmo:lmo1765

5. IMP 1,2-hydrolase (decyclizing) (rxn30710_c), EC 2.1.2.3, 3.5.4.10
   FAICAR => H2O + IMP  (cytosol)
   Genes: lmo:lmo1765

6. 5'-AMP nucleotidase (rxn30907_c), EC 3.1.3.5, 3.1.3.99
   IMP + H2O <=> Inosine + Phosphate  (cytosol)
   Genes: pbut:DTO10_09525 or lmr:LMR479A_0138 or bih:BIP78_1623 or pdh:B9T62_01610

7. IMP dehydrogenase (rxn27944_c), EC 1.1.1.205
   H2O + NAD + IMP <=> NADH + H+ + XMP  (cytosol)
   Genes: lmo:lmo2758 or mif:Metin_1180 or lmo:lmo0132 or halp:DOS48_04445

8. Xanthosine 5'-Phosphate Phosphohydrolase (rxn33762_c), EC 3.1.3.5
   XMP + H2O => Xanthosine + Phosphate  (cytosol)
   Genes: pbut:DTO10_09525 or lmr:LMR479A_0138 or bih:BIP78_1623 or pdh:B9T62_01610

9. Gmp Synthetase (rxn27919_c), EC 6.3.4.1, 6.3.5.2
   ATP + NH3 + XMP => PPi + AMP + 3 H+ + GMP  (cytosol)
   Genes: lpp:lpp2859 or lmn:LM5578_1179

10. 5'-AMP nucleotidase (rxn30908_c), EC 3.1.3.5
   GMP + H2O <=> Guanosine + Phosphate  (cytosol)
   Genes: pbut:DTO10_09525 or lmr:LMR479A_0138 or bih:BIP78_1623 or pdh:B9T62_01610

11. Guanylate Kinase (rxn32176_c), EC 2.7.4.8
   ATP + H+ + GMP <=> ADP + GDP  (cytosol)
   Genes: lmn:LM5578_2029

12. GMP synthase (rxn38134_c), EC 6.3.5.2
   H2O + ATP + L-Glutamine + XMP => PPi + AMP + L-Glutamate + 3 H+ + GMP  (cytosol)
   Genes: lpp:lpp2859 or lmn:LM5578_1179

13. ADENYLOSUCCINATE-SYNTHASE-RXN (rxn27686_c), EC 6.3.4.4
   GTP + L-Aspartate + IMP => Phosphate + GDP + 2 H+ + Adenylosuccinate  (cytosol)
   Genes: lmo:lmo0055

14. 6-N-(1,2-dicarboxyethyl)AMP AMP-lyase (rxn27708_c), EC 4.3.2.2
   Adenylosuccinate <=> AMP + Fumarate  (cytosol)
   Genes: lmn:LM5578_1973

15. 6-N-(1,2-Dicarboxyethyl)Amp Amp-Lyase (rxn35698_c), EC 4.3.2.2
   SAICAR <=> Fumarate + AICAR  (cytosol)
   Genes: lmn:LM5578_1973

16. Phosphoribosylformylglycinamidine Synthase (rxn32174_c), EC 6.3.5.3
   N-Formyl-GAR + H2O + ATP + L-Glutamine => 5'-Phosphoribosylformylglycinamidine + ADP + Phosphate + L-Glutamate + H+  (cytosol)
   Genes: taci:TDSAC_1210 or tnr:Thena_1233 or hco:LOKO_01542

17. Phosphoribosylformylglycinamidine Cyclo-Ligase (rxn32851_c), EC 6.3.3.1
   ATP + 5'-Phosphoribosylformylglycinamidine <=> AIR + ADP + Phosphate + H+  (cytosol)
   Genes: clt:CM240_2724 or ruk:A4V00_16220 or bpro:PMF13cell1_05378 or lmn:LM5578_1967

18. 5-Amino-1-(5-Phospho-D-Ribosyl)Imidazole:Carbon-Dioxide Ligase (Adp-Forming) (rxn05114_c), EC 6.3.4.18
   ATP + H2CO3 + AIR => 5-phosphoribosyl-5-carboxyaminoimidazole + ADP + Phosphate + 2 H+  (cytosol)
   Genes: lmo:lmo1774

19. GTP:pyruvate 2-O-phosphotransferase (rxn35442_c), EC 2.7.1.40
   GDP + Phosphoenolpyruvate + H+ <=> GTP + Pyruvate  (cytosol)
   Genes: lmo:lmo1570

20. dATP:pyruvate O2-phosphotransferase (rxn35430_c), EC 2.7.1.40
   dGDP + Phosphoenolpyruvate + H+ <=> dGTP + Pyruvate  (cytosol)
   Genes: lmo:lmo1570

21. dATP:pyruvate 2-O-phosphotransferase (rxn35439_c), EC 2.7.1.40
   dADP + Phosphoenolpyruvate + H+ <=> dATP + Pyruvate  (cytosol)
   Genes: lmo:lmo1570

22. Dadp Phosphotransferase (rxn31847_c), EC 2.7.4.6
   ATP + dADP <=> ADP + dATP  (cytosol)
   Genes: lmo:lmo1929

23. 2'-Deoxyguanosine 5'-triphosphate diphosphohydrolase (rxn32974_c), EC 3.6.1.-, 3.6.1.19
   H2O + dGTP => PPi + 2 H+ + dGMP  (cytosol)
   Genes: lmn:LM5578_1312 or gct:GC56T3_0826 or ntr:B0W44_04475

24. 2'-Deoxyguanosine 5'-monophosphate phosphohydrolase (rxn32378_c), EC 3.1.3.5
   dGMP + H2O => Deoxyguanosine + Phosphate  (cytosol)
   Genes: prq:CYG50_02685 or pbut:DTO10_09525 or lmr:LMR479A_0138 or bih:BIP78_1623 or pdh:B9T62_01610

25. dGTP triphosphohydrolase (rxn01352_c), EC 3.1.5.1
   H2O + dGTP <=> Deoxyguanosine + H+ + Triphosphate  (cytosol)
   Genes: lmo:lmo2657

26. Dgmp Phosphotransferase (rxn32939_c), EC 2.7.4.12, 2.7.4.8
   ATP + H+ + dGMP <=> ADP + dGDP  (cytosol)
   Genes: lmn:LM5578_2029

27. 2'-Deoxyguanosine 5'-diphosphate:oxidized-thioredoxin (rxn30429_c), EC 1.17.4.1
   GDP + trdrd <=> H2O + dGDP + trdox  (cytosol)
   Genes: lmo:lmo2155 or lmo:lmo2154 or naa:Nps_03390

28. Dgdp Phosphotransferase (rxn33383_c), EC 2.7.4.6
   ATP + dGDP <=> ADP + dGTP  (cytosol)
   Genes: lmo:lmo1929

29. 2'-Deoxyadenosine 5'-diphosphate:oxidized-thioredoxin (rxn30428_c), EC 1.17.4.1
   ADP + trdrd <=> H2O + dADP + trdox  (cytosol)
   Genes: lmo:lmo2155 or lmo:lmo2154 or naa:Nps_03390

30. Atp:Damp Phosphotransferase (rxn32473_c), EC 2.7.4.11, 2.7.4.3
   ATP + H+ + dAMP <=> ADP + dADP  (cytosol)
   Genes: lmo:lmo2611

31. Bis(5'-Adenosyl)-Triphosphatase (rxn35437_c), EC 3.6.1.29
   ApppA + H2O => ADP + AMP + H+  (cytosol)
   Genes: kdi:Krodi_0287

32. Adenylate Cyclase, Nucleus (rxn35429_c), EC 4.6.1.1
   ATP => cAMP + PPi + H+  (cytosol)
   Genes: cap:CLDAP_05270 or arp:NIES39_E02730 or aba:Acid345_2395 or mlg:CWB41_11695 or lfs:HFV01_24045 or mmic:RN08_1798 or ter:Tery_3412 or teh:GKE56_07695 or apm:HIMB5_00008340 or puv:PUV_17270 or bof:FQV39_14950

33. Adenosine 3',5'-Phosphate 5'-Nucleotidohydrolase, Nucleus (rxn35432_c), EC 3.1.4.17, 3.1.4.53
   H2O + cAMP => AMP + H+  (cytosol)
   Genes: mmil:sm9_0626 or nic:DSQ20_08145 or halg:HUG10_17610 or ccoh:SAMEA4530647_0482 or fsy:FsymDg_3445

34. Guanylate Cyclase, Nucleus (rxn35443_c), EC 4.6.1.1, 4.6.1.2
   GTP => cGMP + PPi + H+  (cytosol)
   Genes: cap:CLDAP_05270 or arp:NIES39_E02730 or aba:Acid345_2395 or mlg:CWB41_11695 or lfs:HFV01_24045 or mmic:RN08_1798 or ter:Tery_3412 or teh:GKE56_07695 or apm:HIMB5_00008340 or puv:PUV_17270 or bof:FQV39_14950

35. 5'-Nucleotidase (rxn31973_c), EC 3.1.3.5
   H2O + AMP => Adenosine + Phosphate  (cytosol)
   Genes: pbut:DTO10_09525 or lmr:LMR479A_0138 or bih:BIP78_1623 or pdh:B9T62_01610

36. Purine Nucleoside Phosphorylase (rxn30188_c), EC 2.4.2.1
   Phosphate + Adenosine <=> Adenine + Ribose 1-phosphate  (cytosol)
   Genes: lmo:lmo1856 or lmn:LM5578_2154

37. Deoxyadenosine:orthophosphate ribosyltransferase (rxn01859_c), EC 2.4.2.1
   Adenine + deoxyribose-1-phosphate => Phosphate + Deoxyadenosine  (cytosol)
   Genes: lmo:lmo1856 or lmn:LM5578_2154

38. ATP:deoxyadenosine 5'-phosphotransferase (rxn01508_c), EC 2.7.1.76
   ATP + Deoxyadenosine <=> ADP + H+ + dAMP  (cytosol)
   Genes: ldl:LBU_1779

39. 2'-Deoxyadenosine 5'-monophosphate phosphohydrolase (rxn33474_c), EC 3.1.3.5
   dAMP + H2O => Deoxyadenosine + Phosphate  (cytosol)
   Genes: prq:CYG50_02685 or pbut:DTO10_09525 or lmr:LMR479A_0138 or bih:BIP78_1623 or pdh:B9T62_01610

40. Adenine aminohydrolase (rxn00926_c), EC 3.5.4.2
   H2O + H+ + Adenine <=> NH3 + HYXN  (cytosol)
   Genes: lmn:LM5578_1942

41. Inosine:Phosphate Alpha-D-Ribosyltransferase (rxn01358_c), EC 2.4.2.1, 2.4.2.15
   HYXN + Ribose 1-phosphate => Phosphate + Inosine  (cytosol)
   Genes: lmo:lmo1856 or lmn:LM5578_2154

42. Deoxyinosine:orthophosphate ribosyltransferase (rxn01985_c), EC 2.4.2.1, 2.4.2.4
   HYXN + deoxyribose-1-phosphate => Deoxyinosine + Phosphate  (cytosol)
   Genes: lmo:lmo1856 or lmn:LM5578_2154

43. Hypoxanthine Phosphoribosyltransferase (rxn32969_c), EC 2.4.2.8
   PRPP + HYXN => PPi + H+ + IMP  (cytosol)
   Genes: lmo:lmo0219

44. ADENPRIBOSYLTRAN-RXN (rxn38024_c), EC 2.4.2.7, 2.4.2.8
   PRPP + Adenine => PPi + AMP + H+  (cytosol)
   Genes: syf:Synpcc7942_2454 or lmo:lmo1524

45. Xanthosine:Orthophosphate Ribosyltransferase (rxn33382_c), EC 2.4.2.-, 2.4.2.1
   XAN + Ribose 1-phosphate => Phosphate + Xanthosine  (cytosol)
   Genes: lmo:lmo1856 or lmn:LM5578_2154

46. Purine Nucleoside Phosphorylase (rxn30189_c), EC 2.4.2.1, 2.4.2.15
   Guanine + Ribose 1-phosphate => Phosphate + Guanosine  (cytosol)
   Genes: lmo:lmo1856 or lmn:LM5578_2154

47. 3.6.4.9-RXN (rxn38233_c), EC 3.6.1.15, 3.6.1.3, 3.6.1.5
   H2O + ATP => ADP + Phosphate + H+  (cytosol)
   Genes: gps:C427_1952 or mmet:MCMEM_1083 or aaxa:NCTC10138_00241 or aft:BBF96_01750 or crn:CAR_c19150 or cmq:B840_02390 or saf:SULAZ_1426 or lmn:LM5578_2055

48. Sulfate Adenylyltransferase (rxn33490_c), EC 2.7.7.4
   APS + PPi => Sulfate + ATP  (cytosol)
   Genes: pmob:HG718_01310 or bsk:BCA52141_I1379 or nio:NITINOP_1277 or dvn:HQ394_03370 or rpe:RPE_1761 or fer:FNB15_04195

49. Adenylylsulfate Kinase (rxn27688_c), EC 2.7.1.25
   ATP + APS <=> 3-phosphoadenylylsulfate + ADP + H+  (cytosol)
   Genes: pmob:HG718_01310 or bsk:BCA52141_I1379 or nio:NITINOP_1277 or dvn:HQ394_03370 or rpe:RPE_1761 or fer:FNB15_04195

50. Adenylokinase (rxn27685_c), EC 2.7.4.3
   ATP + AMP + H+ <=> 2 ADP  (cytosol)
   Genes: lmo:lmo2611

51. Deoxyguanosine:orthophosphate ribosyltransferase (rxn01446_c), EC 2.4.2.1, 2.4.2.4
   Guanine + deoxyribose-1-phosphate => Phosphate + Deoxyguanosine  (cytosol)
   Genes: lmo:lmo1856 or lmn:LM5578_2154

52. Xmp:Pyrophosphate Phosphoribosyltransferase (rxn33365_c), EC 2.4.2.22, 2.4.2.8
   PRPP + XAN => PPi + H+ + XMP  (cytosol)
   Genes: esg:EsVE80_15250 or lmn:LM5578_2086 or lmo:lmo0219

53. Diphosphate 5-Phospho-Alpha-D-Ribosyltransferase (rxn32386_c), EC 2.4.2.22, 2.4.2.7, 2.4.2.8
   PRPP + Guanine => PPi + H+ + GMP  (cytosol)
   Genes: esg:EsVE80_15250 or lmn:LM5578_2086 or syf:Synpcc7942_2454 or lmo:lmo1524 or lmo:lmo0219

54. ATP:carbamate phosphotransferase (rxn37674_c), EC 2.7.2.2
   ADP + 2 H+ + Carbamoylphosphate => ATP + CO2 + NH3  (cytosol)
   Genes: lmo:lmo0039

55. Adp-Ribose Pyrophosphatase (rxn28560_c), EC 3.6.1.-, 3.6.1.13, 3.6.1.21
   ADPribose + H2O => AMP + 2 H+ + ribose-5-phosphate  (cytosol)
   Genes: masy:DPH57_01655 or lmo:lmo1965

56. Gtp Diphosphokinase (rxn33193_c), EC 2.7.6.5
   ATP + GTP <=> AMP + 2 H+ + Guanosine 5'-triphosphate,3'-diphosphate  (cytosol)
   Genes: lmo:lmo1523 or lmo:lmo0967 or lmn:LM5578_0881

57. Guanosine-5'-Triphosphate,3'-Diphosphate Pyrophosphatase (rxn33412_c), EC 3.6.1.11, 3.6.1.40
   Guanosine 5'-triphosphate,3'-diphosphate + H2O => Guanosine 3',5'-bis(diphosphate) + Phosphate + H+  (cytosol)
   Genes: tav:G4V39_10830

58. Guanosine-3',5'-bis(diphosphate) 3'-pyrophosphohydrolase (rxn33062_c), EC 3.1.7.2
   H2O + Guanosine 3',5'-bis(diphosphate) => PPi + GDP  (cytosol)
   Genes: lmo:lmo1523 or bmd:BMD_2402

59. 1-(5'-Phosphoribosyl)-5-Amino-4-Imidazolecarboxamide:Pyrophosphate Phosphoribosyltransferase (rxn03039_c), EC 2.4.2.7
   5-Amino-4-imidazolecarboxyamide + PRPP => AICAR + PPi + H+  (cytosol)
   Genes: syf:Synpcc7942_2454 or lmo:lmo1524

60. XTP pyrophosphohydrolase (rxn01962_c), EC 3.6.1.-, 3.6.1.19, 3.6.1.66
   XTP + H2O => PPi + 2 H+ + XMP  (cytosol)
   Genes: lmn:LM5578_1312 or gct:GC56T3_0826 or ntr:B0W44_04475

61. GTP diphosphohydrolase (diphosphate-forming) (rxn33568_c), EC 3.6.1.19, 3.6.1.8
   H2O + GTP => PPi + 2 H+ + GMP  (cytosol)
   Genes: lmn:LM5578_1312 or gct:GC56T3_0826 or ntr:B0W44_04475

62. ATP:IDP phosphotransferase (rxn33573_c), EC 2.7.4.6
   ATP + IDP <=> ADP + ITP  (cytosol)
   Genes: lmo:lmo1929

63. Inosine 5'-triphosphate pyrophosphohydrolase (rxn32148_c), EC 3.6.1.-, 3.6.1.19, 3.6.1.8
   H2O + ITP => PPi + 2 H+ + IMP  (cytosol)
   Genes: lmn:LM5578_1312 or gct:GC56T3_0826 or ntr:B0W44_04475

64. ATP:ADP phosphatransferase (rxn14393_c)
   =>
   Genes: lmo:lmo1929 Closed in the default model.

65. Gdp Phosphotransferase (rxn33024_c), EC 2.7.4.6
   ATP + GDP <=> ADP + GTP  (cytosol)
   Genes: lmo:lmo1929

66. Atp:Didp Phosphotransferase (rxn02517_c), EC 2.7.4.6
   dIDP + ATP <=> dITP + ADP  (cytosol)
   Genes: lmo:lmo1929

67. 2'-Deoxyinosine-5'-triphosphate pyrophosphohydrolase (rxn02518_c), EC 3.6.1.-, 3.6.1.19
   dITP + H2O => dIMP + PPi + 2 H+  (cytosol)
   Genes: lmn:LM5578_1312 or gct:GC56T3_0826 or ntr:B0W44_04475

68. 5-carboxyamino-1-(5-phospho-D-ribosyl)imidazole carboxymutase (rxn05115_c), EC 5.4.99.18
   5'-Phosphoribosyl-4-carboxy-5-aminoimidazole => 5-phosphoribosyl-5-carboxyaminoimidazole + H+  (cytosol)
   Genes: lmo:lmo1775

69. Phosphoribosylaminoimidazole-Succinocarboxamide Synthetase (rxn37546_c), EC 6.3.2.6
   ATP + L-Aspartate + 5'-Phosphoribosyl-4-carboxy-5-aminoimidazole => ADP + Phosphate + 2 H+ + SAICAR  (cytosol)
   Genes: lmn:LM5578_1972

70. Allantoate deiminase (rxn33359_c), EC 3.5.3.9
   Allantoate + H2O + 2 H+ <=> Ureidoglycine + CO2 + NH3  (cytosol)
   Genes: lmo:lmo0537

71. APS:ATP adenylyltransferase (rxn35431_c), EC 2.7.7.53
   ATP + APS => AppppA + Sulfate + H+  (cytosol)
   Genes: mmal:CKJ54_13250

72. Bis(5'-Nucleosyl)-Tetraphosphatase (Symmetrical) (rxn35438_c), EC 3.6.1.41
   H2O + AppppA <=> 2 ADP  (cytosol)
   Genes: asw:CVS48_18750

73. ADP:ATP adenylyltransferase (rxn35428_c), EC 2.7.7.53
   ATP + ADP => Phosphate + H+ + AppppA  (cytosol)
   Genes: mmal:CKJ54_13250

74. Urate,Nadh:Oxygen Oxidoreductase (5-Hydroxyisourate Forming) (rxn16356_c), EC 1.14.13.113
   Urate + NADH + O2 + H+ => 5-Hydroxyisourate + H2O + NAD  (cytosol)
   Genes: kgy:EHF36_08190

Genes: lmn:LM5578_1968, lmo:lmo1570, kdi:Krodi_0287, cap:CLDAP_05270, arp:NIES39_E02730, aba:Acid345_2395, mlg:CWB41_11695, lfs:HFV01_24045, mmic:RN08_1798, ter:Tery_3412, teh:GKE56_07695, apm:HIMB5_00008340, puv:PUV_17270, bof:FQV39_14950, prq:CYG50_02685, pbut:DTO10_09525, lmr:LMR479A_0138, bih:BIP78_1623, pdh:B9T62_01610, lmo:lmo2155, lmo:lmo2154, naa:Nps_03390, mmil:sm9_0626, nic:DSQ20_08145, halg:HUG10_17610, ccoh:SAMEA4530647_0482, fsy:FsymDg_3445, gps:C427_1952, mmet:MCMEM_1083, aaxa:NCTC10138_00241, aft:BBF96_01750, crn:CAR_c19150, cmq:B840_02390, saf:SULAZ_1426, lmn:LM5578_2055, lmo:lmo2758, mif:Metin_1180, lmo:lmo0132, halp:DOS48_04445, pmob:HG718_01310, bsk:BCA52141_I1379, nio:NITINOP_1277, dvn:HQ394_03370, rpe:RPE_1761, fer:FNB15_04195, lmn:LM5578_1973, lmo:lmo2611, taci:TDSAC_1210, tnr:Thena_1233, hco:LOKO_01542, lmo:lmo1856, lmn:LM5578_2154, esg:EsVE80_15250, lmn:LM5578_2086, lmo:lmo0219, syf:Synpcc7942_2454, lmo:lmo1524, lmo:lmo0055, tav:G4V39_10830, lmn:LM5578_1942, ldl:LBU_1779, lmo:lmo0039, lmn:LM5578_1964, lmn:LM5578_2029, clt:CM240_2724, ruk:A4V00_16220, bpro:PMF13cell1_05378, lmn:LM5578_1967, masy:DPH57_01655, lmo:lmo1965, lmo:lmo1523, bmd:BMD_2402, lmo:lmo0967, lmn:LM5578_0881, lmn:LM5578_1312, gct:GC56T3_0826, ntr:B0W44_04475, lmo:lmo1765, lmo:lmo1929, lpp:lpp2859, lmn:LM5578_1179, lmo:lmo1775, lmn:LM5578_1972, lmo:lmo0537, mmal:CKJ54_13250, lmo:lmo1774, lmo:lmo2657, kgy:EHF36_08190, asw:CVS48_18750, lmo:lmo1766